Pathway: O-Antigen nucleotide sugar biosynthesis - Weissella ceti WS105
KEGG pathway wci00541
Organism: Weissella ceti WS105 (Prokaryotes > Bacteria > Bacilli > Weissella)
Projected from a reference pathway through KEGG orthologs, so not all of it need apply to this organism.
Class: Metabolism > Glycan biosynthesis and metabolism

Reactions
* D-Glucose 1-phosphate <=> UDP-glucose. UTP + D-Glucose 1-phosphate <=> Diphosphate + UDP-glucose (R00289, EC 2.7.7.9). Catalysed by UTP--glucose-1-phosphate uridylyltransferase: WS105_0190.
* N-Acetyl-alpha-D-glucosamine 1-phosphate => UDP-N-acetyl-alpha-D-glucosamine. UTP + N-Acetyl-alpha-D-glucosamine 1-phosphate <=> Diphosphate + UDP-N-acetyl-alpha-D-glucosamine (R00416, EC 2.7.7.23). Catalysed by bifunctional UDP-N-acetylglucosamine pyrophosphorylase / glucosamine-1-phosphate N-acetyltransferase: WS105_0045.
